glucosinolate biosynthesis from tyrosine in Bacteroides caecimuris
Subsystem of I48 (AGStecher/OMM12-Resource), a genome-scale metabolic model of Bacteroides caecimuris. It holds 7 reactions and 2 genes.

- H2O + L-Cysteine → Pyruvate + H+ + NH3 + H2S in the cytosol. L-Cysteine hydrogen-sulfide-lyase (deaminating; pyruvate-forming) (EC 4.4.1.1, 4.2.1.15), encoded by QQR16446_1 or QQR16731_1.
- H2O + L-Cystine ⇌ Pyruvate + NH3 + Thiocysteine in the cytosol. L-Cystine L-Cysteine-lyase (deaminating) (EC 4.4.1.1, 4.2.1.15), encoded by QQR16446_1 or QQR16731_1.
- H2O + Cystathionine → Pyruvate + NH3 + Homocysteine in the cytosol. Cystathionine L-homocysteine-lyase (deaminating) (EC 4.4.1.13, 4.4.1.6, 4.4.1.8), encoded by QQR16446_1 or QQR16731_1.
- H2O + Selenocystathionine → Pyruvate + NH3 + Selenohomocysteine in the cytosol. Selenocystathionine L-homocysteine-lyase (deaminating) (EC 4.4.1.13, 4.4.1.6, 4.4.1.8), encoded by QQR16446_1 or QQR16731_1.
- H+ + H2O + S-Alkyl-L-cysteine → Pyruvate + NH3 + Alkyl thiol in the cytosol. S-Alkyl-L-cysteine alkylthiol-lyase (deaminating) (EC 4.4.1.13, 4.4.1.6, 4.4.1.8), encoded by QQR16446_1 or QQR16731_1.
- H+ + H2O + S-Aryl-L-cysteine → Pyruvate + NH3 + RSH in the cytosol. RS-CH2-CH(NH3+)COO- thiol-lyase (deaminating) (EC 4.4.1.13, 4.4.1.6, 4.4.1.8), encoded by QQR16446_1 or QQR16731_1.
- H2O + (2R)-2-azaniumyl-4-{[(2R)-2-azaniumyl-2-carboxylatoethyl]sulfanyl}butanoate → Pyruvate + NH3 + Homocysteine in the cytosol. L-cystathionine L-homocysteine-lyase (deaminating; pyruvate-forming) (EC 4.4.1.13, 4.4.1.6, 4.4.1.8), encoded by QQR16446_1 or QQR16731_1.

Genes: QQR16446_1, QQR16731_1